1234_or_mb1_mdr_rdr_dp_mb2_lib_bz_fix (JorgeAEP/JorgeEspejel_MasterThesis): Tryptophan metabolism
Organism: an organism or community that the file does not name
3 reactions and 9 genes.
The model file names no subsystems; reactions are grouped by the subsystem or pathway that their identifiers have in BiGG, VMH, KEGG or MetaCyc, so a group may be only a fragment of its pathway.

1. Aldehyde dehydrogenase (indole-3-acetaldehyde, NAD) (ALDD20x), EC 1.2.1.3
   H2O + Indole 3 acetaldehyde + NAD+ => 2 H+ + Indole 3 acetate + NADH  (cytosol)
   Genes: ECPGAH_00650 or ECPGAH_03496 or ECPGAH_04851 or ECPGAH_05368 or ECPGAH_05442
   Rhea 30867, 30868; KEGG R02678; MetaNetX MNXR95744

2. ODH2E
   2 Oxoadipate + CoA + NAD+ => CO2 + Glutaryl-CoA mitochondria + NADH  (cytosol)
   Genes: ECPGAH_02132

3. Tryptophan transaminase (TRPTA), EC 2.6.1.27
   2-Oxoglutarate + L-Tryptophan <=> L-Glutamate + Indolepyruvate  (cytosol)
   Genes: ECPGAH_02435 or ECPGAH_02476 or ECPGAH_05098
   Rhea 14093, 14094; KEGG R00684; MetaNetX MNXR104947

Genes: ECPGAH_00650, ECPGAH_03496, ECPGAH_04851, ECPGAH_05368, ECPGAH_05442, ECPGAH_02132, ECPGAH_02435, ECPGAH_02476, ECPGAH_05098